Nicotinate and nicotinamide metabolism - Microbacterium sp. SGAir0570
KEGG pathway mics00760
Organism: Microbacterium sp. SGAir0570 (Prokaryotes > Bacteria > Actinomycetota > Microbacterium)
Genes are placed on KEGG's reference pathway by orthology. The organism may not use every step.
Class: Metabolism > Metabolism of cofactors and vitamins

## NAD biosynthesis, aspartate => quinolinate => NAD (module M00115, complete in this genome)
1) L-Aspartate => Iminoaspartate. L-Aspartate + Oxygen <=> Iminoaspartate + Hydrogen peroxide (R00481, EC 1.4.3.16). Catalysed by L-aspartate oxidase: nadB (C1N74_09040).
2) Iminoaspartate => Quinolinate. Quinolinate + 2 H2O + Orthophosphate <=> Iminoaspartate + Glycerone phosphate (R04292, EC 2.5.1.72). Catalysed by quinolinate synthase: C1N74_09035.
3) Quinolinate => Nicotinate D-ribonucleotide. Nicotinate D-ribonucleotide + Diphosphate + CO2 <=> Quinolinate + 5-Phospho-alpha-D-ribose 1-diphosphate (R03348, EC 2.4.2.19). Catalysed by nicotinate-nucleotide pyrophosphorylase (carboxylating): C1N74_09045.
4) Nicotinate D-ribonucleotide <=> Deamino-NAD+. ATP + Nicotinate D-ribonucleotide <=> Diphosphate + Deamino-NAD+ (R03005, EC 2.7.7.18). Catalysed by nicotinate-nucleotide adenylyltransferase: C1N74_08190.
5) Deamino-NAD+ => NAD+. ATP + Deamino-NAD+ + L-Glutamine + H2O <=> AMP + Diphosphate + NAD+ + L-Glutamate (R00257, EC 6.3.5.1). Catalysed by NAD+ synthase (glutamine-hydrolysing): C1N74_03720.

## Further reactions
- Maleamate => Maleic acid. Maleic acid + Ammonia <=> Maleamate + H2O (R03540, EC 3.5.1.107). Catalysed by maleamate amidohydrolase: C1N74_15660.
- Succinate semialdehyde => Succinate. Succinate semialdehyde + NAD+ + H2O <=> Succinate + NADH + H+ (R00713, EC 1.2.1.16). Catalysed by succinate-semialdehyde dehydrogenase / glutarate-semialdehyde dehydrogenase: C1N74_04305, C1N74_04310.
- Succinate semialdehyde => Succinate. Succinate semialdehyde + NADP+ + H2O <=> Succinate + NADPH + H+ (R00714, EC 1.2.1.16, 1.2.1.79). Catalysed by succinate-semialdehyde dehydrogenase / glutarate-semialdehyde dehydrogenase: C1N74_04305, C1N74_04310.
- Nicotinate D-ribonucleotide <=> Nicotinate. Nicotinate D-ribonucleotide + Diphosphate + ADP + Orthophosphate <=> Nicotinate + 5-Phospho-alpha-D-ribose 1-diphosphate + ATP + H2O + H+ (R01724, EC 6.3.4.21). Catalysed by nicotinate phosphoribosyltransferase: C1N74_07000.
- Nicotinate D-ribonucleotide => Nicotinate D-ribonucleoside. Nicotinate D-ribonucleotide + H2O <=> Nicotinate D-ribonucleoside + Orthophosphate (R03346, EC 3.1.3.5). Catalysed by 5'-nucleotidase: C1N74_02000.
- Nicotinate D-ribonucleoside <=> Nicotinate. Nicotinate D-ribonucleoside + Orthophosphate <=> Nicotinate + alpha-D-Ribose 1-phosphate + H+ (R02295, EC 2.4.2.1). Catalysed by purine-nucleoside phosphorylase: C1N74_12300.
- Deamino-NAD+ => Nicotinate D-ribonucleotide. Deamino-NAD+ + H2O <=> AMP + Nicotinate D-ribonucleotide (R03004, EC 3.6.1.22). Catalysed by NAD+ diphosphatase: C1N74_08785.
- Nicotinamide => Nicotinate. Nicotinamide + H2O <=> Nicotinate + Ammonia (R01268, EC 3.5.1.19). Catalysed by nicotinamidase/pyrazinamidase: C1N74_10935.
- NAD+ => Nicotinamide D-ribonucleotide. NAD+ + H2O <=> AMP + Nicotinamide D-ribonucleotide (R00103, EC 3.6.1.22). Catalysed by NAD+ diphosphatase: C1N74_08785.
- Nicotinamide D-ribonucleotide <=> NAD+. ATP + Nicotinamide D-ribonucleotide <=> Diphosphate + NAD+ (R00137, EC 2.7.7.18). Catalysed by nicotinate-nucleotide adenylyltransferase: C1N74_08190.
- NAD+ => NADP+. ATP + NAD+ <=> ADP + NADP+ (R00104, EC 2.7.1.23). Catalysed by NAD+ kinase: C1N74_13090.
- NAD+ => Nicotinamide. NAD+ + Histone N6-acetyl-L-lysine + H2O <=> Nicotinamide + Histone-L-lysine + O-Acetyl-ADP-ribose + H+ (R10633, EC 2.3.1.286). Catalysed by NAD-dependent protein deacetylase/lipoamidase: C1N74_04645.
- NAD+ => Nicotinamide. NAD+ + Protein N6-acetyl-L-lysine + H2O <=> Nicotinamide + Protein lysine + O-Acetyl-ADP-ribose + H+ (R10634, EC 2.3.1.286). Catalysed by NAD-dependent protein deacetylase/lipoamidase: C1N74_04645.
- Nicotinamide D-ribonucleotide => Nicotinate D-ribonucleotide. Nicotinamide D-ribonucleotide + H2O <=> Nicotinate D-ribonucleotide + Ammonia (R02322, EC 3.5.1.42). Catalysed by nicotinamide-nucleotide amidase: C1N74_03315, C1N74_05140.
- Nicotinamide D-ribonucleotide => Nicotinamide-beta-riboside. Nicotinamide D-ribonucleotide + H2O <=> Nicotinamide-beta-riboside + Orthophosphate (R02323, EC 3.1.3.5). Catalysed by 5'-nucleotidase: C1N74_02000.
- Nicotinamide-beta-riboside <=> Nicotinamide. Nicotinamide-beta-riboside + Orthophosphate <=> Nicotinamide + alpha-D-Ribose 1-phosphate (R02294, EC 2.4.2.1). Catalysed by purine-nucleoside phosphorylase: C1N74_12300.

## Modules complete in this genome
- NAD biosynthesis, aspartate => quinolinate => NAD (M00115)
